One subsystem of Gordonibacter_pamelaeae_7_10_1_bT_DSM_19378 (opencobra/cobratoolbox), a genome-scale metabolic model of Gordonibacter pamelaeae: 16 reactions and 12 genes.

- ATP + L-aspartate(1-) => ADP + 4-Phospho-L-aspartate in the cytosol. aspartate kinase, irreversible, encoded by 657308.3.peg.491.
- NADP+ + phosphate + L-Aspartate 4-semialdehyde <=> H+ + NADPH + 4-Phospho-L-aspartate in the cytosol. aspartate-semialdehyde dehydrogenase (EC 1.2.1.11), encoded by 657308.3.peg.490.
- NAD+ + L-homoserine <=> H+ + NADH + L-Aspartate 4-semialdehyde in the cytosol. homoserine dehydrogenase (NADH), encoded by 657308.3.peg.698.
- NADP+ + L-homoserine <=> H+ + NADPH + L-Aspartate 4-semialdehyde in the cytosol. homoserine dehydrogenase (NADPH) (EC 1.1.1.3), encoded by 657308.3.peg.698.
- ATP + L-homoserine => H+ + ADP + O-phosphonato-L-homoserine(2-) in the cytosol. homoserine kinase (EC 2.7.1.39), encoded by 657308.3.peg.239.
- H2O + O-phosphonato-L-homoserine(2-) => phosphate + L-threonine in the cytosol. threonine synthase (EC 4.2.3.1), encoded by 657308.3.peg.1086.
- L-threonine <=> Glycine + acetaldehyde in the cytosol. Threonine Aldolase, encoded by 657308.3.peg.2057.
- 5,6,7,8-Tetrahydrofolate + L-serine <=> H2O + Glycine + 5,10-Methylenetetrahydrofolate in the cytosol. glycine hydroxymethyltransferase, reversible (EC 2.1.2.1), encoded by 657308.3.peg.2705.
- NAD+ + L-threonine => H+ + NADH + L-2-amino-3-oxobutanoic acid in the cytosol. L-threonine dehydrogenase (EC 1.1.1.103), no gene assigned.
- H+ + L-2-amino-3-oxobutanoic acid => CO2 + ammonioacetone in the cytosol. L-2-amino-3-oxobutanoate decarboxylation (spontaneous) (EC 1.1.1.381), no gene assigned.
- H+ + NADH + ammonioacetone => NAD+ + 1-Aminopropan-2-ol in the cytosol. aminopropanol dehydrogenase, no gene assigned.
- L-threonine => 2-Oxobutanoate + Ammonium in the cytosol. L-threonine deaminase (EC 4.3.1.19), no gene assigned.
- CoA + NAD+ + 2-Oxobutanoate => CO2 + NADH + Propanoyl-CoA in the cytosol. 2-Oxobutanoate dehydrogenase, cytosolic, no gene assigned.
- NAD+ + 3-Phospho-D-glycerate <=> H+ + NADH + 3-phosphonatooxypyruvate(3-) in the cytosol. 3-Phospho-D-glycerateNAD+ 2-oxidoreductase, encoded by 657308.3.peg.1251 or 657308.3.peg.1833 or 657308.3.peg.2653.
- L-glutamate(1-) + 3-phosphonatooxypyruvate(3-) => 2-Oxoglutarate + O-Phospho-L-serine in the cytosol. phosphoserine transaminase (EC 2.6.1.52), encoded by 657308.3.peg.1982.
- H2O + O-Phospho-L-serine => phosphate + L-serine in the cytosol. phosphoserine phosphatase (L-serine) (EC 3.1.3.3), encoded by 657308.3.peg.1839.

Subsystem: Glycine, serine, alanine and threonine metabolism